AGORA2 Escherichia coli O104 H4 str C227 11: Fluorobenzoate degradation
Organism: Escherichia coli O104 H4 str C227 11
3 reactions and 1 gene.

1. 3-fluorocyclohexadiene-cis,cis-1,2-diol-1-carboxylate:NAD+oxidoreductase (decarboxylating) (3FCHDCOR)
   3-Fluorocyclohexadiene-cis,cis-1,2-diol-1-carboxylate + NAD+ => 3-Fluorocatechol + CO2 + NADH  (cytosol)
   Genes: WP_000347664.1

2. 4-fluorocyclohexadiene-cis,cis-1,2-diol-1-carboxylate:NAD+oxidoreductase (decarboxylating) (4FCHDCOR)
   4-Fluorocyclohexadiene-cis,cis-1,2-diol-1-carboxylate + NAD+ <=> 4-Fluorocatechol + CO2 + NADH  (cytosol)
   Genes: WP_000347664.1

3. 5-Fluorocyclohexadiene-cis,cis-1,2-diol-1-carboxylate:NAD+oxidoreductase (decarboxylating) (5FCHDCOR)
   5-Fluorocyclohexadiene-cis,cis-1,2-diol-1-carboxylate + NAD+ <=> 4-Fluorocatechol + CO2 + NADH  (cytosol)
   Genes: WP_000347664.1